A KEGG organism pathway
Organism: Salmonella enterica subsp. enterica serovar Schwarzengrund (Prokaryotes > Bacteria > Enterobacteria > Salmonella)
Genes are placed on KEGG's reference pathway by orthology. The organism may not use every step.

Genes
rpsA (SeSA_A1094): ribosomal protein S1 [K02945]
rpsB (SeSA_A0241): ribosomal protein S2 [K02967]
rpsC (SeSA_A3630): ribosomal protein S3 [K02982]
rpsD (SeSA_A3612): ribosomal protein S4 [K02986]
rpsE (SeSA_A3619): ribosomal protein S5 [K02988]
rpsF (SeSA_A4659): ribosomal protein S6 [K02990]
rpsG (SeSA_A3643): ribosomal protein S7 [K02992]
rpsH (SeSA_A3622): ribosomal protein S8 [K02994]
rpsI (SeSA_A3536): ribosomal protein S9 [K02996]
rpsJ (SeSA_A3637): ribosomal protein S10 [K02946]
rpsK (SeSA_A3613): ribosomal protein S11 [K02948]
rpsL (SeSA_A3644): ribosomal protein S12 [K02950]
rpsM (SeSA_A3614): ribosomal protein S13p [K02952]
rpsN (SeSA_A3623): ribosomal protein S14p [K02954]
rpsO (SeSA_A3471): ribosomal protein S15 [K02956]
rpsP (SeSA_A2871): ribosomal protein S16 [K02959]
rpsQ (SeSA_A3627): ribosomal protein S17 [K02961]
rpsR (SeSA_A4661): ribosomal protein S18 [K02963]
rpsS (SeSA_A3632): ribosomal protein S19 [K02965]
rpsT (SeSA_A0048): ribosomal protein S20 [K02968]
rpsU (SeSA_A3399): ribosomal protein S21 [K02970]
rplA (SeSA_A4360): ribosomal protein L1 [K02863]
rplB (SeSA_A3633): ribosomal protein L2 [K02886]
rplC (SeSA_A3636): ribosomal protein L3 [K02906]
rplD (SeSA_A3635): ribosomal protein L4 [K02926]
rplE (SeSA_A3624): ribosomal protein L5 [K02931]
rplF (SeSA_A3621): ribosomal protein L6 [K02933]
rplL (SeSA_A4362): ribosomal protein L7/L12 [K02935]
rplI (SeSA_A4662): ribosomal protein L9 [K02939]
rplJ (SeSA_A4361): ribosomal protein L10 [K02864]
rplK (SeSA_A4359): ribosomal protein L11 [K02867]
rplM (SeSA_A3537): ribosomal protein L13 [K02871]
rplN (SeSA_A3626): ribosomal protein L14 [K02874]
rplO (SeSA_A3617): ribosomal protein L15 [K02876]
rplP (SeSA_A3629): ribosomal protein L16 [K02878]
rplQ (SeSA_A3610): ribosomal protein L17 [K02879]
rplR (SeSA_A3620): ribosomal protein L18 [K02881]
rplS (SeSA_A2868): ribosomal protein L19 [K02884]
rplT (SeSA_A1431): ribosomal protein L20 [K02887]
rplU (SeSA_A3496): ribosomal protein L21 [K02888]
rplV (SeSA_A3631): ribosomal protein L22 [K02890]
rplW (SeSA_A3634): ribosomal protein L23 [K02892]
rplX (SeSA_A3625): ribosomal protein L24 [K02895]
rplY (SeSA_A2464): ribosomal L25p family [K02897]
rpmA (SeSA_A3495): ribosomal protein L27 [K02899]
rpmB (SeSA_A3927): ribosomal protein L28 [K02902]
rpmC (SeSA_A3628): ribosomal protein L29 [K02904]
rpmD (SeSA_A3618): ribosomal protein L30 [K02907]
rpmE (SeSA_A0529): ribosomal protein L31 [K02909]
rpmE (SeSA_A4312): ribosomal protein L31 [K02909]
rpmG (SeSA_A3926): ribosomal protein L33 [K02913]
rpmH (SeSA_A4052): ribosomal protein L34 [K02914]
rpmI (SeSA_A1430): ribosomal protein L35 [K02916]
rpmJ (SeSA_A0530): ribosomal protein L36 [K02919]
rrs (SeSA_A4343): 16S ribosomal RNA [K01977]
rrs (SeSA_A2854): 16S ribosomal RNA [K01977]
rrs (SeSA_A0277): 16S ribosomal RNA [K01977]
rrs (SeSA_A3594): 16S ribosomal RNA [K01977]
rrs (SeSA_A4195): 16S ribosomal RNA [K01977]
rrs (SeSA_A4101): 16S ribosomal RNA [K01977]
rrs (SeSA_A4388): 16S ribosomal RNA [K01977]
rrl (SeSA_A3592): 23S ribosomal RNA [K01980]
rrl (SeSA_A0280): 23S ribosomal RNA [K01980]
rrl (SeSA_A4198): 23S ribosomal RNA [K01980]
rrl (SeSA_A4103): 23S ribosomal RNA [K01980]
rrf (SeSA_A3590): 5S ribosomal RNA [K01985]
rrf (SeSA_A4391): 5S ribosomal RNA [K01985]
rrf (SeSA_A2851): 5S ribosomal RNA [K01985]
rrf (SeSA_A4105): 5S ribosomal RNA [K01985]
rrf (SeSA_A4347): 5S ribosomal RNA [K01985]
rrf (SeSA_A0283): 5S ribosomal RNA [K01985]
rrf (SeSA_A4201): 5S ribosomal RNA [K01985]
rrf (SeSA_A3588): 5S ribosomal RNA [K01985]

The pathway described above: Ribosome - Salmonella enterica subsp. enterica serovar Schwarzengrund
KEGG pathway sew03010
Class: Genetic Information Processing > Translation
